Pyrimidine metabolism in Slackia heliotrinireducens DSM 20476
Subsystem of . (ModelSEED/MicrobiomeNotebooks), a genome-scale metabolic model of Slackia heliotrinireducens DSM 20476. It holds 36 reactions and 26 genes.
The model file names no subsystems; reactions are grouped by the subsystem or pathway that their identifiers have in BiGG, VMH, KEGG or MetaCyc, so a group may be only a fragment of its pathway.

1. ATP:CMP phosphotransferase, EC 2.7.4.14, 2.7.4.25
   ATP + CMP + H+ <-> ADP + CDP  (cytosol)
   Genes: LHPBBO_07035

2. ATP:CDP phosphotransferase, EC 2.7.4.6
   ATP + CDP <-> ADP + CTP  (cytosol)
   Genes: LHPBBO_07260

3. 2'-Deoxyuridine 5'-triphosphate:oxydized-thioredoxin 2'-oxidoreductase, EC 1.17.4.2
   CTP + trdrd -> H2O + dCTP + trdox  (cytosol)
   Genes: LHPBBO_02760 or LHPBBO_09475

4. ATP:dCDP phosphotransferase, EC 2.7.4.6
   ATP + dCDP <-> ADP + dCTP  (cytosol)
   Genes: LHPBBO_07260

5. NADPH:oxidized-thioredoxin oxidoreductase, EC 1.6.4.5, 1.8.1.9
   NADPH + H+ + trdox <-> NADP + trdrd  (cytosol)
   Genes: LHPBBO_02755 or LHPBBO_13480 or LHPBBO_13545

6. 2'-Deoxyuridine 5'-triphosphate:oxydized-thioredoxin 2'-oxidoreductase, EC 1.17.4.2
   UTP + trdrd -> H2O + dUTP + trdox  (cytosol)
   Genes: LHPBBO_02760 or LHPBBO_09475

7. ATP:dUDP phosphotransferase, EC 2.7.4.6
   ATP + dUDP <-> ADP + dUTP  (cytosol)
   Genes: LHPBBO_07260

8. dUTP nucleotidohydrolase, EC 3.6.1.19, 3.6.1.23
   H2O + dUTP -> PPi + 2 H+ + dUMP  (cytosol)
   Genes: LHPBBO_06450

9. ATP:dUMP phosphotransferase, EC 2.7.4.4, 2.7.4.9
   ATP + H+ + dUMP <-> ADP + dUDP  (cytosol)
   Genes: LHPBBO_03790

10. 2'-Deoxyuridine 5'-monophosphate phosphohydrolase, EC 3.1.3.5
   H2O + dUMP -> Phosphate + Deoxyuridine  (cytosol)
   Genes: LHPBBO_02090

11. deoxyuridine:orthophosphate 2-deoxy-D-ribosyltransferase, EC 2.4.2.1, 2.4.2.23, 2.4.2.3
   Phosphate + Deoxyuridine <-> Uracil + deoxyribose-1-phosphate  (cytosol)
   Genes: LHPBBO_08385

12. UMP:diphosphate phospho-alpha-D-ribosyltransferase, EC 2.4.2.9
   Uracil + PRPP -> PPi + H+ + UMP  (cytosol)
   Genes: LHPBBO_09540 and LHPBBO_05945

13. Uridine 5'-monophosphate phosphohydrolase, EC 3.1.3.5
   H2O + UMP -> Phosphate + Uridine  (cytosol)
   Genes: LHPBBO_02090

14. ATP:UMP phosphotransferase, EC 2.7.4.14, 2.7.4.22, 2.7.4.4
   ATP + H+ + UMP <-> ADP + UDP  (cytosol)
   Genes: LHPBBO_00115

15. RXN-8850, EC 2.1.1.148
   NADPH + H+ + 5-10-Methylenetetrahydrofolate + dUMP <-> NADP + Tetrahydrofolate + dTMP  (cytosol)
   Genes: LHPBBO_01900

16. Thymidylate 5'-phosphohydrolase, EC 3.1.3.35, 3.1.3.5
   H2O + dTMP -> Phosphate + Thymidine  (cytosol)
   Genes: LHPBBO_02090

17. ATP:dTMP phosphotransferase, EC 2.7.4.12, 2.7.4.13, 2.7.4.9
   ATP + H+ + dTMP <-> ADP + dTDP  (cytosol)
   Genes: LHPBBO_03790

18. ATP:dTDP phosphotransferase, EC 2.7.4.6
   ATP + dTDP <-> ADP + TTP  (cytosol)
   Genes: LHPBBO_07260

19. CTP diphosphohydrolase (diphosphate-forming), EC 3.6.1.-, 3.6.1.65, 3.6.1.8
   H2O + CTP -> PPi + CMP + 2 H+  (cytosol)
   Genes: LHPBBO_11545

20. ATP:2'-deoxy-5-hydroxymethylcytidine-5'-diphosphate phosphotransferase, EC 2.7.4.6
   ATP + 2'-Deoxy-5-hydroxymethylcytidine-5'-diphosphate -> ADP + 2'-Deoxy-5-hydroxymethylcytidine-5'-triphosphate  (cytosol)
   Genes: LHPBBO_07260

21. ATP:dCMP phosphotransferase, EC 2.7.4.14, 2.7.4.25
   ATP + H+ + dCMP <-> ADP + dCDP  (cytosol)
   Genes: LHPBBO_07035

22. 2'-Deoxycytidine 5'-monophosphate phosphohydrolase, EC 3.1.3.-, 3.1.3.5
   H2O + dCMP -> Phosphate + Deoxycytidine  (cytosol)
   Genes: LHPBBO_02090

23. Deoxycytidine aminohydrolase, EC 3.5.4.14, 3.5.4.5
   H2O + H+ + Deoxycytidine -> NH3 + Deoxyuridine  (cytosol)
   Genes: LHPBBO_01175

24. dCMP aminohydrolase, EC 3.5.4.12
   H2O + H+ + dCMP -> NH3 + dUMP  (cytosol)
   Genes: LHPBBO_01175

25. (S)-Dihydroorotate amidohydrolase, EC 3.5.2.3
   H2O + S-Dihydroorotate <-> H+ + N-Carbamoyl-L-aspartate  (cytosol)
   Genes: LHPBBO_05935

26. Cytidine-5'-monophosphate phosphohydrolase, EC 3.1.3.5, 3.1.3.91
   H2O + CMP -> Phosphate + Cytidine  (cytosol)
   Genes: LHPBBO_02090

27. Cytidine aminohydrolase, EC 3.5.4.5
   H2O + H+ + Cytidine -> NH3 + Uridine  (cytosol)
   Genes: LHPBBO_01175

28. hydrogen-carbonate:L-glutamine amido-ligase (ADP-forming, carbamate-phosphorylating), EC 6.3.5.5
   H2O + 2 ATP + L-Glutamine + H2CO3 -> 2 ADP + Phosphate + L-Glutamate + 2 H+ + Carbamoylphosphate  (cytosol)
   Genes: LHPBBO_05260 and LHPBBO_05255

29. Carbamoyl-phosphate:L-aspartate carbamoyltransferase, EC 2.1.3.2
   L-Aspartate + Carbamoylphosphate -> Phosphate + H+ + N-Carbamoyl-L-aspartate  (cytosol)
   Genes: LHPBBO_05940

30. (S)-dihydroorotate:NAD+ oxidoreductase, EC 1.3.1.14, 1.3.3.2
   NAD + S-Dihydroorotate <-> NADH + H+ + Orotate  (cytosol)
   Genes: LHPBBO_05930 or LHPBBO_05925

31. Orotidine-5'-phosphate:diphosphate phospho-alpha-D-ribosyl-transferase, EC 2.4.2.10
   PRPP + Orotate -> PPi + H+ + Orotidylic acid  (cytosol)
   Genes: LHPBBO_06990

32. orotidine-5'-phosphate carboxy-lyase (UMP-forming), EC 4.1.1.23
   H+ + Orotidylic acid -> CO2 + UMP  (cytosol)
   Genes: LHPBBO_05920

33. ATP:UDP phosphotransferase, EC 2.7.4.6
   ATP + UDP <-> ADP + UTP  (cytosol)
   Genes: LHPBBO_07260

34. Uridine triphosphate pyrophosphohydrolase, EC 3.6.1.19, 3.6.1.8
   H2O + UTP -> PPi + 2 H+ + UMP  (cytosol)
   Genes: LHPBBO_11545

35. UTP:L-glutamine amido-ligase (ADP-forming), EC 6.3.4.2
   H2O + ATP + L-Glutamine + UTP -> ADP + Phosphate + L-Glutamate + CTP + 2 H+  (cytosol)
   Genes: LHPBBO_07490

36. UTP:ammonia ligase(ADP-forming), EC 6.3.4.2
   ATP + NH3 + UTP -> ADP + Phosphate + CTP + 2 H+  (cytosol)
   Genes: LHPBBO_07490